Path2Models BMID000000142819: Glycosphingolipid biosynthesis - ganglio series
Organism: Ornithobacterium rhinotracheale (strain ATCC 51463 / DSM 15997 / CCUG 23171 / LMG 9086)
2 reactions and 2 genes.
The model assigns no subsystems; reactions are grouped by the KEGG pathway of their KEGG reaction, so a group may be only a fragment of its pathway. Arrows are two-way because the pipeline did not curate directions.

reaction | equation | compartment | EC | gene rule | PMID
(N-Acetylneuraminyl)-galactosylglucosylceramide N-acetylgalactosaminyltransferase | H(+) + UDP + beta-D-GalNAc-(1->4)-[alpha-Neu5Ac-(2->3)]-beta-D-Gal-(1->4)-beta-D-Glc-(1<->1')-Cer <=> UDP-N-acetyl-alpha-D-galactosamine + alpha-N-acetylneuraminyl-(2->3)-alpha-D-galactosyl-(1->4)-beta-D-glucosyl-(1<->1)-ceramide | intracellular | 2.4.1.165, 2.4.1.92 | ORNRH_RS00655 [Ornrh_0133] or ORNRH_RS09570 [Ornrh_1985] | -
N-Acetyl-D-galactosaminyl-(N-acetylneuraminyl)-D-galactosyl-D- glucosylceramide N-acetylhexosaminohydrolase | H2O + beta-D-GalNAc-(1->4)-[alpha-Neu5Ac-(2->3)]-beta-D-Gal-(1->4)-beta-D-Glc-(1<->1')-Cer <=> N-acetyl-D-galactosamine + alpha-N-acetylneuraminyl-(2->3)-alpha-D-galactosyl-(1->4)-beta-D-glucosyl-(1<->1)-ceramide | intracellular | 3.2.1.52 | ORNRH_RS00655 [Ornrh_0133] or ORNRH_RS09570 [Ornrh_1985] | -